PS_DRAM_gapfilled_D-Glucose (NJPBioInfoProjects/bf768_final_project_psimiae_database): Galactose metabolism
Organism: an organism or community that the file does not name
6 reactions and 7 genes.
The model file names no subsystems; reactions are grouped by the subsystem or pathway that their identifiers have in BiGG, VMH, KEGG or MetaCyc, so a group may be only a fragment of its pathway.

- NAD + Dulcose <-> NADH + H+ + D-Tagatose in the cytosol. Galactitol:NAD+ 2-oxidoreductase (EC 1.1.1.16), encoded by GCF_000698265.1_ASM69826v1_genomic.fna_assembly_NZ_CP007637.1_2273_CDS.
- D-Galactonate -> H2O + 2-Dehydro-3-deoxy-D-galactonate in the cytosol. D-Galactonate hydro-lyase (EC 4.2.1.6), encoded by GCF_000698265.1_ASM69826v1_genomic.fna_assembly_NZ_CP007637.1_32_CDS.
- ATP + 2-Dehydro-3-deoxy-D-galactonate -> ADP + H+ + 2-Dehydro-3-deoxy-D-galactonate 6-phosphate in the cytosol. ATP:2-dehydro-3-deoxy-galactonokinase (EC 2.7.1.58, 2.7.1.178), encoded by GCF_000698265.1_ASM69826v1_genomic.fna_assembly_NZ_CP007637.1_30_CDS.
- 2-Dehydro-3-deoxy-D-galactonate 6-phosphate <-> Pyruvate + Glyceraldehyde3-phosphate in the cytosol. 2-dehydro-3-deoxy-D-galactonate-6-phosphate D-glyceraldehyde-3-phosphate-lyase (pyruvate-forming) (EC 4.1.2.21, 4.1.2.55), encoded by GCF_000698265.1_ASM69826v1_genomic.fna_assembly_NZ_CP007637.1_31_CDS.
- UDP-glucose <-> UDP-galactose in the cytosol. UDPglucose 4-epimerase (EC 5.1.3.2), encoded by GCF_000698265.1_ASM69826v1_genomic.fna_assembly_NZ_CP007637.1_458_CDS and GCF_000698265.1_ASM69826v1_genomic.fna_assembly_NZ_CP007637.1_273_CDS.
- H2O + N-Acetyl-D-galactosamine 6-phosphate <-> Acetate + D-Galactosamine 6-phosphate in the cytosol. N-Acetyl-D-galactosamine 6-phosphate amidohydrolase (EC 3.5.1.25), encoded by GCF_000698265.1_ASM69826v1_genomic.fna_assembly_NZ_CP007637.1_4539_CDS.

Genes: GCF_000698265.1_ASM69826v1_genomic.fna_assembly_NZ_CP007637.1_2273_CDS, GCF_000698265.1_ASM69826v1_genomic.fna_assembly_NZ_CP007637.1_32_CDS, GCF_000698265.1_ASM69826v1_genomic.fna_assembly_NZ_CP007637.1_458_CDS, GCF_000698265.1_ASM69826v1_genomic.fna_assembly_NZ_CP007637.1_273_CDS, GCF_000698265.1_ASM69826v1_genomic.fna_assembly_NZ_CP007637.1_30_CDS, GCF_000698265.1_ASM69826v1_genomic.fna_assembly_NZ_CP007637.1_4539_CDS, GCF_000698265.1_ASM69826v1_genomic.fna_assembly_NZ_CP007637.1_31_CDS